Cardiolipin Biosynthesis CL(i-12:0/i-14:0/a-15:0/a-13:0) (SMP0051746, PW052654)

Organism: Homo sapiens
Category: Metabolite Pathway / Disease

Description
Cardiolipin (CL) is an important component of the inner mitochondrial membrane where it constitutes about 20% of the total lipid composition. It is essential for the optimal function of numerous enzymes that are involved in mitochondrial energy metabolism. (Wikipedia) Cardiolipin biosynthesis occurs mainly in the mitochondria, but there also exists an alternative synthesis route for CDP-diacylglycerol that takes place in the endoplasmic reticulum. This second route may supplement this pathway. All membrane-localized enzymes are coloured dark green in the image. First, dihydroxyacetone phosphate (or glycerone phosphate) from glycolysis is used by the cytosolic enzyme glycerol-3-phosphate dehydrogenase [NAD(+)] to synthesize sn-glycerol 3-phosphate. Second, the mitochondrial outer membrane enzyme glycerol-3-phosphate acyltransferase esterifies an acyl-group to the sn-1 position of sn-glycerol 3-phosphate to form 1-acyl-sn-glycerol 3-phosphate (lysophosphatidic acid or LPA). Third, the enzyme 1-acyl-sn-glycerol-3-phosphate acyltransferase converts LPA into phosphatidic acid (PA or 1,2-diacyl-sn-glycerol 3-phosphate) by esterifying an acyl-group to the sn-2 position of the glycerol backbone. PA is then transferred to the inner mitochondrial membrane to continue cardiolipin synthesis. Fourth, magnesium-dependent phosphatidate cytidylyltransferase catalyzes the conversion of PA into CDP-diacylglycerol. Fifth, CDP-diacylglycerol--glycerol-3-phosphate 3-phosphatidyltransferase synthesizes phosphatidylglycerophosphate (PGP). Sixth, phosphatidylglycerophosphatase and protein-tyrosine phosphatase dephosphorylates PGP to form phosphatidylglycerol (PG). Last, cardiolipin synthase catalyzes the synthesis of cardiolipin by transferring a phosphatidyl group from a second CDP-diacylglycerol to PG. It requires a divalent metal cation cofactor. Newly synthesized cardiolipins undergo remodeling, a process carried out by the enzyme tafazzin. A mutated tafazzin gene disrupts this post-synthetic remodeling and causes Barth syndrome (BTHS), an X-linked human disease (PMID: 16973164). BTHS patients seem to lack acyl specificity and consequently, many potential cardiolipin species can exist (PMID: 16226238).

Proteins
Phosphatidate cytidylyltransferase 2 (CDS2, O95674); Cardiolipin synthase (CRLS1, Q9UJA2); CDP-diacylglycerol--glycerol-3-phosphate 3-phosphatidyltransferase, mitochondrial (PGS1, Q32NB8); Glycerol-3-phosphate acyltransferase 1, mitochondrial (GPAM, Q9HCL2); Glycerol-3-phosphate dehydrogenase [NAD(+)], cytoplasmic (GPD1, P21695); Phosphatidylglycerophosphatase and protein-tyrosine phosphatase 1 (PTPMT1, Q8WUK0); 1-acyl-sn-glycerol-3-phosphate acyltransferase epsilon (AGPAT5, Q9NUQ2)

Metabolites
CDP-DG(a-15:0/a-13:0); CDP-DG(i-12:0/i-14:0); CL(i-12:0/i-14:0/a-15:0/a-13:0); Coenzyme A; Cytidine monophosphate; Cytidine triphosphate; Dihydroxyacetone phosphate; Glycerol 3-phosphate; Hydrogen Ion; Isododecanoyl-CoA; Isotetradecanoyl-CoA; LPA(i-12:0/0:0); NAD; NADH; PA(i-12:0/i-14:0); PG(i-12:0/i-14:0); PGP(i-12:0/i-14:0); Phosphate; Pyrophosphate; Water

Reactions
1. NADH + Dihydroxyacetone phosphate + Hydrogen Ion => NAD + Glycerol 3-phosphate; catalyst: Glycerol-3-phosphate dehydrogenase [NAD(+)], cytoplasmic (GPD1)
2. Isododecanoyl-CoA + Glycerol 3-phosphate => Coenzyme A + LPA(i-12:0/0:0); catalyst: Glycerol-3-phosphate acyltransferase 1, mitochondrial (GPAM)
3. LPA(i-12:0/0:0) + Isotetradecanoyl-CoA => Coenzyme A + PA(i-12:0/i-14:0); catalyst: 1-acyl-sn-glycerol-3-phosphate acyltransferase epsilon (AGPAT5)
4. PA(i-12:0/i-14:0) + Cytidine triphosphate => Pyrophosphate + CDP-DG(i-12:0/i-14:0); catalyst: Phosphatidate cytidylyltransferase 2 (CDS2); EC 2.7.7.41
5. Glycerol 3-phosphate + CDP-DG(i-12:0/i-14:0) => Cytidine monophosphate + PGP(i-12:0/i-14:0); catalyst: CDP-diacylglycerol--glycerol-3-phosphate 3-phosphatidyltransferase, mitochondrial (PGS1); EC 2.7.8.5
6. PGP(i-12:0/i-14:0) + Water => PG(i-12:0/i-14:0) + Phosphate; catalyst: Phosphatidylglycerophosphatase and protein-tyrosine phosphatase 1 (PTPMT1)
7. PG(i-12:0/i-14:0) + CDP-DG(a-15:0/a-13:0) => Cytidine monophosphate + CL(i-12:0/i-14:0/a-15:0/a-13:0); catalyst: Cardiolipin synthase (CRLS1)

Linked pathways
Glycolysis via Dihydroxyacetone phosphate

References
PMID 16678169, PMID 21173190, PMID 22409430, PMID 18238778, PMID 16460752, PMID 24549054, PMID 7772607, PMID 14702039, PMID 17974005